Path2Models BMID000000141897: Glycine, serine and threonine metabolism
Organism: Halogeometricum borinquense (strain ATCC 700274 / DSM 11551 / JCM 10706 / PR3)
32 reactions and 58 genes.
The model assigns no subsystems; reactions are grouped by the KEGG pathway of their KEGG reaction, so a group may be only a fragment of its pathway. Arrows are two-way because the pipeline did not curate directions.

- 2-oxoglutarate + L-2,4-diazaniumylbutyrate <=> L-aspartate 4-semialdehyde + L-glutamate in the intracellular. L-2,4-diaminobutyrate:2-oxoglutarate 4-aminotransferase (EC 2.6.1.-, 2.6.1.76), encoded by HBOR_RS17470 or MetaCyc_GCNS_3634_MONOMER.
- H(+) + 4-phosphonato-L-aspartic acid(2-) + NADPH <=> L-aspartate 4-semialdehyde + NADP(+) + phosphate in the intracellular. L-Aspartate-4-semialdehyde:NADP+ oxidoreductase (phosphorylating) (EC 1.2.1.11), encoded by asd or MetaCyc_GCNS_1120_MONOMER.
- H(+) + NADH(2-) + L-aspartate 4-semialdehyde <=> L-homoserine zwitterion + NAD(+) in the intracellular. L-Homoserine:NAD+ oxidoreductase (EC 1.1.1.3), encoded by HBOR_RS13585.
- H(+) + O-phosphonato-L-homoserine(2-) + ADP <=> ATP + L-homoserine zwitterion in the intracellular. ATP:L-homoserine O-phosphotransferase (EC 2.7.1.39), encoded by HBOR_RS03610 or MetaCyc_GCNS_748_MONOMER.
- H(+) + L-aspartate 4-semialdehyde + NADPH <=> L-homoserine zwitterion + NADP(+) in the intracellular. L-homoserine:NADP+ oxidoreductase (EC 1.1.1.3), encoded by HBOR_RS13585 or MetaCyc_GCNS_2811_MONOMER.
- H(+) + 3-hydroxypyruvate + NADPH <=> D-glycerate + NADP(+) in the intracellular. D-Glycerate:NADP+ 2-oxidoreductase (EC 1.1.1.79, 1.1.1.81, 1.1.1.92), encoded by HBOR_RS08095.
- H(+) + NADH(2-) + 3-hydroxypyruvate <=> D-glycerate + NAD(+) in the intracellular. D-Glycerate:NAD+ 2-oxidoreductase (EC 1.1.1.26, 1.1.1.29, 1.1.1.79, 1.1.1.81), encoded by HBOR_RS08095.
- H(+) + 2-phospho-D-glycerate + ADP <=> D-glycerate + ATP in the intracellular. ATP:(R)-glycerate 2-phosphotransferase (EC 2.7.1.165, 2.7.1.31), encoded by MetaCyc_GCNS_1675_MONOMER.
- H(+) + NADH(2-) + 3-phospho-hydroxypyruvate <=> 3-phospho-D-glycerate + NAD(+) in the intracellular. 3-Phospho-D-glycerate:NAD+ 2-oxidoreductase (EC 1.1.1.95), encoded by serA or MetaCyc_GCNS_290_MONOMER.
- 3-phospho-D-glycerate <=> 2-phospho-D-glycerate in the intracellular. 2-Phospho-D-glycerate 2,3-phosphomutase (EC 5.4.2.1, 5.4.2.4), encoded by gpmI or HBOR_RS17130 or MetaCyc_GCNS_898_MONOMER.
- H(+) + NADH(2-) + lipoylprotein <=> dihydrolipoylprotein + NAD(+) in the intracellular. dihydrolipoylprotein:NAD+ oxidoreductase (EC 1.8.1.4), encoded by lpdA or HBOR_RS12860 or HBOR_RS15530.
- NH4(+) + dihydrolipoylprotein + (6R)-5,10-methylenetetrahydrofolate <=> (6S)-5,6,7,8-tetrahydrofolate + S(8)-aminomethyldihydrolipoylprotein in the intracellular. S-aminomethyldihydrolipoylprotein:(6S)-tetrahydrofolate aminomethyltransferase (ammonia-forming) (EC 2.1.2.10), encoded by gcvT or ygfZ or gcvT or glyA or HBOR_RS18190.
- CO(2) + S(8)-aminomethyldihydrolipoylprotein <=> glycine + lipoylprotein in the intracellular. glycine:lipoylprotein oxidoreductase (decarboxylating and acceptor-aminomethylating) (EC 1.4.4.2), encoded by gcvPB or gcvPA or gcvPA or gcvPB.
- glycine + acetaldehyde <=> L-allothreonine zwitterion in the intracellular. L-Allothreonine acetaldehyde-lyase (EC 4.1.2.48, 4.1.2.49, 4.1.2.5), encoded by HBOR_RS14235.
- H2O + sarcosine + dioxygen <=> hydrogen peroxide + glycine + formaldehyde in the intracellular. sarcosine:oxygen oxidoreductase (demethylating) (EC 1.5.3.1), encoded by HBOR_RS01490 or solA.
- H2O + Electron-transferring flavoprotein + sarcosine <=> a reduced electron-transfer flavoprotein + glycine + formaldehyde in the intracellular. sarcosine:electron-transfer flavoprotein oxidoreductase (demethylating) (EC 1.5.8.3), encoded by HBOR_RS01490 or solA.
- (6R)-5,10-methylenetetrahydrofolate + H2O + glycine <=> L-serine + (6S)-5,6,7,8-tetrahydrofolate in the intracellular. 5,10-Methylenetetrahydrofolate:glycine hydroxymethyltransferase (EC 2.1.2.1), encoded by glyA or HBOR_RS18190 or gcvT or ygfZ or gcvT or MetaCyc_GCNS_3781_MONOMER or MetaCyc_GCNS_1374_MONOMER.
- H2O + O-phospho-L-serine <=> L-serine + phosphate in the intracellular. O-phospho-L-serine phosphohydrolase (EC 3.1.3.2, 3.1.3.26, 3.1.3.3, 3.1.3.8), encoded by serB or MetaCyc_GCNS_291_MONOMER.
- NH4(+) + pyruvate <=> L-serine in the intracellular. L-serine ammonia-lyase (EC 4.2.1.13, 4.3.1.15, 4.3.1.17, 4.3.1.19), encoded by ilvA or ilvA.
- H(+) + CMP + 3-sn-phosphatidyl-L-serine <=> a CDP-diacylglycerol + L-serine in the intracellular. CDP-diacylglycerol:L-serine 3-phosphatidyltransferase (EC 2.7.8.8), encoded by HBOR_RS02735 or HBOR_RS10120 or MetaCyc_GCNS_566_MONOMER or MetaCyc_GCNS_2197_MONOMER.
- H2O + D-glyceraldehyde 3-phosphate + L-tryptophan zwitterion <=> L-serine + (1S,2R)-1-C-(indol-3-yl)glycerol 3-phosphate(2-) in the intracellular. L-serine hydro-lyase [adding 1-C-(indol-3-yl)glycerol 3-phosphate; L-tryptophan and glyceraldehyde-3-phosphate-forming] (EC 4.2.1.20), encoded by trpA or trpB or MetaCyc_GCNS_2427_MONOMER or MetaCyc_GCNS_2428_MONOMER.
- L-serine + glyoxylate <=> glycine + 3-hydroxypyruvate in the intracellular. L-Serine:glyoxylate aminotransferase (EC 2.6.1.45), encoded by glyA or HBOR_RS18190.
- glycine + acetaldehyde <=> L-threonine zwitterion in the intracellular. L-threonine acetaldehyde-lyase (glycine-forming) (EC 4.1.2.48, 4.1.2.5), encoded by HBOR_RS14235 or MetaCyc_GCNS_2945_MONOMER.
- NH4(+) + 2-oxobutanoate <=> L-threonine zwitterion in the intracellular. L-threonine ammonia-lyase (2-oxobutanoate-forming) (EC 4.3.1.19), encoded by ilvA or ilvA or MetaCyc_GCNS_3782_MONOMER or MetaCyc_GCNS_2731_MONOMER.
- O-phosphonato-L-homoserine(2-) + H2O <=> L-threonine zwitterion + phosphate in the intracellular. O-phospho-L-homoserine phosphate-lyase (adding water;L-threonine-forming) (EC 4.2.3.1, 4.2.99.2), encoded by thrC or HBOR_RS11590 or HBOR_RS13005 or MetaCyc_GCNS_288_MONOMER or MetaCyc_GCNS_2398_MONOMER or MetaCyc_GCNS_2691_MONOMER.
- pyruvate + L-serine <=> L-alanine zwitterion + 3-hydroxypyruvate in the intracellular. L-Serine:pyruvate aminotransferase (EC 2.6.1.51), encoded by MetaCyc_GCNS_1125_MONOMER.
- H2O + L-cystathionine dizwitterion <=> homocysteine zwitterion + L-serine in the intracellular. L-serine hydro-lyase (adding homocysteine; L-cystathionine-forming) (EC 4.2.1.22), encoded by MetaCyc_GCNS_1801_MONOMER.
- homocysteine zwitterion + betaine <=> N,N-dimethylglycine zwitterion + L-methionine zwitterion in the intracellular. Trimethylaminoacetate:L-homosysteine S-methyltransferase (EC 2.1.1.5), encoded by HBOR_RS05835 or HBOR_RS05840.
- 2-oxoglutarate + O-phospho-L-serine <=> 3-phospho-hydroxypyruvate + L-glutamate in the intracellular. 3-Phosphoserine:2-oxoglutarate aminotransferase (EC 2.6.1.52), encoded by MetaCyc_GCNS_1125_MONOMER.
- ATP + L-aspartate(1-) <=> 4-phosphonato-L-aspartic acid(2-) + ADP in the intracellular. ATP:L-aspartate 4-phosphotransferase (EC 2.7.2.4), encoded by HBOR_RS01025 or MetaCyc_GCNS_215_MONOMER.
- H(+) + L-2,4-diazaniumylbutyrate <=> CO(2) + propane-1,3-diamine in the intracellular. L-2,4-diaminobutanoate carboxy-lyase (EC 4.1.1.86), encoded by HBOR_RS17475 or MetaCyc_GCNS_3635_MONOMER.
- H2O + L-cystathionine dizwitterion <=> NH4(+) + 2-oxobutanoate + L-cysteine zwitterion in the intracellular. L-cystathionine cysteine-lyase (deaminating; 2-oxobutanoate-forming) (EC 4.4.1.1), encoded by MetaCyc_GCNS_1217_MONOMER.

Genes: gpmI, HBOR_RS17130, MetaCyc_GCNS_898_MONOMER, HBOR_RS17470, MetaCyc_GCNS_3634_MONOMER, serA, MetaCyc_GCNS_290_MONOMER, HBOR_RS14235, HBOR_RS01025, MetaCyc_GCNS_215_MONOMER, HBOR_RS01490, solA, serB, MetaCyc_GCNS_291_MONOMER, glyA, HBOR_RS18190, gcvT, ygfZ, MetaCyc_GCNS_3781_MONOMER, MetaCyc_GCNS_1374_MONOMER, ilvA, MetaCyc_GCNS_3782_MONOMER, MetaCyc_GCNS_2731_MONOMER, MetaCyc_GCNS_2945_MONOMER, thrC, HBOR_RS11590, HBOR_RS13005, MetaCyc_GCNS_288_MONOMER, MetaCyc_GCNS_2398_MONOMER, MetaCyc_GCNS_2691_MONOMER, asd, MetaCyc_GCNS_1120_MONOMER, HBOR_RS03610, MetaCyc_GCNS_748_MONOMER, gcvPB, gcvPA, HBOR_RS13585, MetaCyc_GCNS_2811_MONOMER, HBOR_RS08095, lpdA, HBOR_RS12860, HBOR_RS15530, HBOR_RS02735, HBOR_RS10120, MetaCyc_GCNS_566_MONOMER, MetaCyc_GCNS_2197_MONOMER, trpA, trpB, MetaCyc_GCNS_2427_MONOMER, MetaCyc_GCNS_2428_MONOMER, HBOR_RS17475, MetaCyc_GCNS_3635_MONOMER, HBOR_RS05835, HBOR_RS05840, MetaCyc_GCNS_1125_MONOMER, MetaCyc_GCNS_1675_MONOMER, MetaCyc_GCNS_1217_MONOMER, MetaCyc_GCNS_1801_MONOMER